C_beijerinckii_13821 (DriesClose/Validation-PaRMMoSaHN): L-methionine biosynthesis I
Organism: an organism or community that the file does not name
20 reactions and 7 genes.

- Succinyl-CoA + L-Homoserine → CoA + O-Succinyl-L-homoserine in the cytosol. Succinyl-CoA:L-homoserine O-succinyltransferase (EC 2.3.1.46), encoded by EGBHEG_20090. KEGG R01777; MetaNetX MNXR100741.
- H+ + Succinate + Cystathionine ⇌ L-Cysteine + O-Succinyl-L-homoserine in the cytosol. O-Succinyl-L-homoserine succinate-lyase (adding cysteine) (EC 2.5.1.48), encoded by EGBHEG_14115 or EGBHEG_16955 or EGBHEG_23870 or EGBHEG_23875 or EGBHEG_25975. KEGG R02508; MetaNetX MNXR107552.
- H2O + L-Cysteine → H+ + Pyruvate + NH3 + H2S in the cytosol. L-Cysteine hydrogen-sulfide-lyase (deaminating; pyruvate-forming) (EC 4.4.1.1, 4.2.1.15), encoded by EGBHEG_14115 or EGBHEG_16955 or EGBHEG_23870 or EGBHEG_23875 or EGBHEG_25975. KEGG R00782; MetaNetX MNXR96994.
- H2O + L-Cystine ⇌ Pyruvate + NH3 + Thiocysteine in the cytosol. L-Cystine L-Cysteine-lyase (deaminating) (EC 4.4.1.1, 4.2.1.15), encoded by EGBHEG_14115 or EGBHEG_16955 or EGBHEG_23870 or EGBHEG_23875 or EGBHEG_25975. KEGG R02408; MetaNetX MNXR96943.
- H2S + O-Succinyl-L-homoserine ⇌ Succinate + Homocysteine in the cytosol. O4-succinyl-L-homoserine:hydrogen sulfide S-(3-amino-3-carboxypropyl)transferase (EC 2.5.1.48), encoded by EGBHEG_14115 or EGBHEG_16955 or EGBHEG_23870 or EGBHEG_23875 or EGBHEG_25975. KEGG R01288; MetaNetX MNXR104382.
- Selenocysteine + O-Succinylhomoserine ⇌ H+ + Succinate + Selenocystathionine in the cytosol. O4-succinyl-L-homoserine:L-selenocysteine Se-(3-amino-3-carboxypropyl)transferase (EC 2.5.1.48), encoded by EGBHEG_14115 or EGBHEG_16955 or EGBHEG_23870 or EGBHEG_23875 or EGBHEG_25975.
- L-Cysteine + O-Succinyl-L-homoserine ⇌ H+ + Succinate + (2R)-2-azaniumyl-4-{[(2R)-2-azaniumyl-2-carboxylatoethyl]sulfanyl}butanoate in the cytosol. O-Succinyl-L-homoserine succinate-lyase (adding cysteine) (EC 2.5.1.48), encoded by EGBHEG_14115 or EGBHEG_16955 or EGBHEG_23870 or EGBHEG_23875 or EGBHEG_25975.
- H2O + (2R)-2-azaniumyl-4-{[(2R)-2-azaniumyl-2-carboxylatoethyl]sulfanyl}butanoate → Pyruvate + NH3 + Homocysteine in the cytosol. L-cystathionine L-homocysteine-lyase (deaminating; pyruvate-forming) (EC 4.4.1.13, 4.4.1.6, 4.4.1.8), encoded by EGBHEG_16955 or EGBHEG_23870 or EGBHEG_23875 or EGBHEG_25975.
- Homocysteine + 5-Methyltetrahydrofolate → L-Methionine + Tetrahydrofolate in the cytosol. 5-Methyltetrahydrofolate:L-homocysteine S-methyltransferase (EC 2.1.1.13), encoded by EGBHEG_16265. KEGG R00946; MetaNetX MNXR101481.
- Homocysteine + 5-Methyltetrahydropteroyltri-L-glutamate → L-Methionine + Tetrahydropteroyltri-L-glutamate in the cytosol. 5-Methyltetrahydropteroyltri-L-glutamate:L-homocysteine S-methyltransferase (EC 2.1.1.14), no gene assigned. KEGG R04405; MetaNetX MNXR101555.
- 5-Methyltetrahydropteroyltri-L-glutamate + Selenohomocysteine ⇌ Tetrahydropteroyltri-L-glutamate + Selenomethionine in the cytosol. 5-methyltetrahydropteroyltri-L-glutamate:L-selenohomocysteine Se-methyltransferase (EC 2.1.1.13), encoded by EGBHEG_16265.
- H2O + Selenocystathionine → Pyruvate + NH3 + Selenohomocysteine in the cytosol. Selenocystathionine L-homocysteine-lyase (deaminating) (EC 4.4.1.13, 4.4.1.6, 4.4.1.8), encoded by EGBHEG_16955 or EGBHEG_23870 or EGBHEG_23875 or EGBHEG_25975. KEGG R04941; MetaNetX MNXR104316.
- Selenocysteine + O-Acetylhomoserine ⇌ H+ + Acetate + Selenocystathionine in the cytosol. O-Acetylhomoserine succinate-lyase (adding cysteine) (EC 2.5.1.48), encoded by EGBHEG_14115 or EGBHEG_16955 or EGBHEG_23870 or EGBHEG_23875 or EGBHEG_25975.
- O-Acetyl-L-homoserine + L-Cysteine ⇌ H+ + Acetate + Cystathionine in the cytosol. O-Acetyl-L-homoserine succinate-lyase (adding cysteine) (EC 2.5.1.48), encoded by EGBHEG_14115 or EGBHEG_16955 or EGBHEG_23870 or EGBHEG_23875 or EGBHEG_25975.
- H2O + Cystathionine → Pyruvate + NH3 + Homocysteine in the cytosol. Cystathionine L-homocysteine-lyase (deaminating) (EC 4.4.1.13, 4.4.1.6, 4.4.1.8), encoded by EGBHEG_16955 or EGBHEG_23870 or EGBHEG_23875 or EGBHEG_25975.
- Selenocysteine + O-Phosphorylhomoserine ⇌ Phosphate + H+ + Selenocystathionine in the cytosol. O-phosphorylhomoserine:selenocysteine Se-(3-amino-3-carboxypropyl)transferase (EC 2.5.1.48), encoded by EGBHEG_14115 or EGBHEG_16955 or EGBHEG_23870 or EGBHEG_23875 or EGBHEG_25975. KEGG R04944; MetaNetX MNXR109239.
- MTTL + O-Succinyl-L-homoserine → H+ + L-Methionine + Succinate in the cytosol. O-succinylhomoserine lyase (methanethiol) (EC 2.5.1.48), encoded by EGBHEG_14115 or EGBHEG_16955 or EGBHEG_23870 or EGBHEG_23875 or EGBHEG_25975.
- H2O + H+ + S-Alkyl-L-cysteine → Pyruvate + NH3 + Alkyl thiol in the cytosol. S-Alkyl-L-cysteine alkylthiol-lyase (deaminating) (EC 4.4.1.13, 4.4.1.6, 4.4.1.8), encoded by EGBHEG_16955 or EGBHEG_23870 or EGBHEG_23875 or EGBHEG_25975. KEGG R02953; MetaNetX MNXR107849.
- H2O + H+ + S-Aryl-L-cysteine → Pyruvate + NH3 + RSH in the cytosol. RS-CH2-CH(NH3+)COO- thiol-lyase (deaminating) (EC 4.4.1.13, 4.4.1.6, 4.4.1.8), encoded by EGBHEG_16955 or EGBHEG_23870 or EGBHEG_23875 or EGBHEG_25975. KEGG R03528; MetaNetX MNXR108231.
- O-Phospho-L-homoserine + Selenocysteine → Phosphate + Selenocystathionine in the cytosol. O-phosphorylhomoserine:selenocysteine Se-(3-amino-3-carboxypropyl)transferase (EC 2.5.1.48), encoded by EGBHEG_14115 or EGBHEG_16955 or EGBHEG_23870 or EGBHEG_23875 or EGBHEG_25975.